# Pantothenate and CoA biosynthesis - Clavispora lusitaniae ATCC 42720
KEGG pathway clu00770
Organism: Clavispora lusitaniae ATCC 42720 (Eukaryotes > Fungi > Ascomycetes > Pichiomycetes)
The steps and any description are KEGG's general ones. This genome's genes are matched to them by orthology.
Class: Metabolism > Metabolism of cofactors and vitamins

[Coenzyme A biosynthesis, pantothenate => CoA (module M00120, complete in this genome)]
(1) Pantothenate => D-4'-Phosphopantothenate. ATP + Pantothenate <=> ADP + D-4'-Phosphopantothenate (R03018, EC 2.7.1.33). Catalysed by type II pantothenate kinase: CLUG_02326.
(2) D-4'-Phosphopantothenate => (R)-4'-Phosphopantothenoyl-L-cysteine. ATP + D-4'-Phosphopantothenate + L-Cysteine <=> AMP + Diphosphate + (R)-4'-Phosphopantothenoyl-L-cysteine (R04230, EC 6.3.2.51). Catalysed by phosphopantothenate---cysteine ligase (ATP): CLUG_04761.
(3) (R)-4'-Phosphopantothenoyl-L-cysteine => Pantetheine 4'-phosphate. (R)-4'-Phosphopantothenoyl-L-cysteine <=> Pantetheine 4'-phosphate + CO2 (R03269, EC 4.1.1.36). Catalysed by phosphopantothenoylcysteine decarboxylase: CLUG_03046.
(4) Pantetheine 4'-phosphate <=> Dephospho-CoA. ATP + Pantetheine 4'-phosphate <=> Diphosphate + Dephospho-CoA (R03035, EC 2.7.7.3). Catalysed by pantetheine-phosphate adenylyltransferase: CLUG_02962.
(5) Dephospho-CoA => CoA. ATP + Dephospho-CoA <=> ADP + CoA (R00130, EC 2.7.1.24). Catalysed by dephospho-CoA kinase: CLUG_03006.

[Pantothenate biosynthesis, 2-oxoisovalerate/spermine => pantothenate (module M00913, complete in this genome)]
(1) 3-Methyl-2-oxobutanoic acid => 2-Dehydropantoate. 5,10-Methylenetetrahydrofolate + 3-Methyl-2-oxobutanoic acid + H2O <=> Tetrahydrofolate + 2-Dehydropantoate (R01226, EC 2.1.2.11). Catalysed by 3-methyl-2-oxobutanoate hydroxymethyltransferase: CLUG_04104.
(2) 2-Dehydropantoate <=> (R)-Pantoate. (R)-Pantoate + NADP+ <=> 2-Dehydropantoate + NADPH + H+ (R02472, EC 1.1.1.169). Catalysed by 2-dehydropantoate 2-reductase: CLUG_03007.
(3) New starting compound: Spermine => 3-Aminopropanal. Spermine + Oxygen + H2O <=> Spermidine + 3-Aminopropanal + Hydrogen peroxide (R09076, EC 1.5.3.17). Catalysed by polyamine oxidase: CLUG_02138, CLUG_02198.
(4) 3-Aminopropanal => beta-Alanine. 3-Aminopropanal + NAD+ + H2O <=> beta-Alanine + NADH + H+ (R00904, EC 1.2.1.3). Catalysed by aldehyde dehydrogenase (NAD+): CLUG_02094, CLUG_03192, CLUG_04537.
(5) (R)-Pantoate + beta-Alanine => Pantothenate. ATP + (R)-Pantoate + beta-Alanine <=> AMP + Diphosphate + Pantothenate (R02473, EC 6.3.2.1). Catalysed by pantoate--beta-alanine ligase: CLUG_05198.

[Further reactions]
* L-Valine <=> 3-Methyl-2-oxobutanoic acid. L-Valine + 2-Oxoglutarate <=> 3-Methyl-2-oxobutanoic acid + L-Glutamate (R01214, EC 2.6.1.42). Catalysed by branched-chain amino acid aminotransferase: CLUG_00446.
* CoA + Apo-[acyl-carrier protein] => Acyl-carrier protein + Adenosine 3',5'-bisphosphate. CoA + Apo-[acyl-carrier protein] <=> Adenosine 3',5'-bisphosphate + Acyl-carrier protein (R01625, EC 2.7.8.7, 2.7.8.-). Catalysed by holo-[acyl-carrier protein] synthase: CLUG_05516; 4'-phosphopantetheinyl transferase: CLUG_03191.
* Pyruvate => (S)-2-Acetolactate. (S)-2-Acetolactate + CO2 <=> 2 Pyruvate (R00226, EC 2.2.1.6). Catalysed by acetolactate synthase I/II/III large subunit: CLUG_02660; acetolactate synthase I/III small subunit: CLUG_01967.
* (S)-2-Acetolactate => (R)-2,3-Dihydroxy-3-methylbutanoate. (R)-2,3-Dihydroxy-3-methylbutanoate + NADP+ <=> (S)-2-Acetolactate + NADPH + H+ (R04439, EC 1.1.1.86). Catalysed by ketol-acid reductoisomerase: CLUG_01479.
* (R)-2,3-Dihydroxy-3-methylbutanoate => 3-Methyl-2-oxobutanoic acid. (R)-2,3-Dihydroxy-3-methylbutanoate <=> 3-Methyl-2-oxobutanoic acid + H2O (R04441, EC 4.2.1.9). Catalysed by dihydroxy-acid dehydratase: CLUG_01217.
* 5,6-Dihydrouracil => 3-Ureidopropionate. 5,6-Dihydrouracil + H2O <=> 3-Ureidopropionate (R02269, EC 3.5.2.2). Catalysed by dihydropyrimidinase: CLUG_05584.
* Pantetheine => Pantetheine 4'-phosphate. ATP + Pantetheine <=> ADP + Pantetheine 4'-phosphate (R02971, EC 2.7.1.33). Catalysed by type II pantothenate kinase: CLUG_02326.
* N-((R)-Pantothenoyl)-L-cysteine => (R)-4'-Phosphopantothenoyl-L-cysteine. ATP + N-((R)-Pantothenoyl)-L-cysteine <=> ADP + (R)-4'-Phosphopantothenoyl-L-cysteine (R04391, EC 2.7.1.33). Catalysed by type II pantothenate kinase: CLUG_02326.

[Compounds on the reference map, across all species]
CoA; Pyruvate; L-Aspartate; Adenosine 3',5'-bisphosphate; L-Cysteine; beta-Alanine; Uracil; 3-Methyl-2-oxobutanoic acid; L-Valine; Acyl-carrier protein; 5,6-Dihydrouracil; (R)-Pantoate; Spermine; Pantetheine; Pantothenate; Dephospho-CoA; 2-Dehydropantoate; (R)-4-Dehydropantoate; (R)-3,3-Dimethylmalate; Pantetheine 4'-phosphate; 3-Ureidopropionate; D-4'-Phosphopantothenate; Apo-[acyl-carrier protein]; N-((R)-Pantothenoyl)-L-cysteine; (R)-2,3-Dihydroxy-3-methylbutanoate; (R)-4'-Phosphopantothenoyl-L-cysteine; 3-Aminopropanal; Pantothenol; (S)-2-Acetolactate; (R)-4-Phosphopantoate

[Modules complete in this genome]
* Valine/isoleucine biosynthesis, pyruvate => valine / 2-oxobutanoate => isoleucine (M00019)
* Coenzyme A biosynthesis, pantothenate => CoA (M00120)
* Pantothenate biosynthesis, 2-oxoisovalerate/spermine => pantothenate (M00913)

[Related pathways]
* Glycolysis / Gluconeogenesis; Pyrimidine metabolism; Alanine, aspartate and glutamate metabolism; Cysteine and methionine metabolism; Arginine and proline metabolism; beta-Alanine metabolism; Propanoate metabolism
